A KEGG organism pathway
Organism: Acanthamoeba castellanii (Eukaryotes > Protists > Amoebozoa > Acanthamoeba)
Derived from the reference map by orthology, which does not show that the pathway is active here.

[Reaction sequence 1]
1. Phosphoenolpyruvate + D-Erythrose 4-phosphate => 2-Dehydro-3-deoxy-D-arabino-heptonate 7-phosphate. Phosphoenolpyruvate + D-Erythrose 4-phosphate + H2O <=> 2-Dehydro-3-deoxy-D-arabino-heptonate 7-phosphate + Orthophosphate (R01826, EC 2.5.1.54). Catalysed by 3-deoxy-7-phosphoheptulonate synthase: ACA1_087600, ACA1_376270, ACA1_400380.
2. 2-Dehydro-3-deoxy-D-arabino-heptonate 7-phosphate => 3-Dehydroquinate. 2-Dehydro-3-deoxy-D-arabino-heptonate 7-phosphate <=> 3-Dehydroquinate + Orthophosphate (R03083, EC 4.2.3.4). Catalysed by pentafunctional AROM polypeptide: ACA1_175450.
3. 3-Dehydroquinate => 3-Dehydroshikimate. 3-Dehydroquinate <=> 3-Dehydroshikimate + H2O (R03084, EC 4.2.1.10). Catalysed by pentafunctional AROM polypeptide: ACA1_175450.
4. 3-Dehydroshikimate => Shikimate. Shikimate + NADP+ <=> 3-Dehydroshikimate + NADPH + H+ (R02413, EC 1.1.1.25). Catalysed by pentafunctional AROM polypeptide: ACA1_175450.
5. Shikimate => Shikimate 3-phosphate. ATP + Shikimate <=> ADP + Shikimate 3-phosphate (R02412, EC 2.7.1.71). Catalysed by pentafunctional AROM polypeptide: ACA1_175450.
6. Shikimate 3-phosphate => 5-O-(1-Carboxyvinyl)-3-phosphoshikimate. Phosphoenolpyruvate + Shikimate 3-phosphate <=> Orthophosphate + 5-O-(1-Carboxyvinyl)-3-phosphoshikimate (R03460, EC 2.5.1.19). Catalysed by pentafunctional AROM polypeptide: ACA1_175450.
7. 5-O-(1-Carboxyvinyl)-3-phosphoshikimate => Chorismate. 5-O-(1-Carboxyvinyl)-3-phosphoshikimate <=> Chorismate + Orthophosphate (R01714, EC 4.2.3.5). Catalysed by chorismate synthase: ACA1_283500.

[Reaction sequence 2]
1. D-Fructose 6-phosphate + D-Glyceraldehyde 3-phosphate <=> D-Erythrose 4-phosphate + D-Xylulose 5-phosphate (R01067, EC 2.2.1.1). Catalysed by transketolase: ACA1_287820.
2. D-Erythrose 4-phosphate + D-Fructose 6-phosphate <=> Sedoheptulose 7-phosphate + D-Glyceraldehyde 3-phosphate. Sedoheptulose 7-phosphate + D-Glyceraldehyde 3-phosphate <=> D-Erythrose 4-phosphate + D-Fructose 6-phosphate (R08575, EC 2.2.1.2). Catalysed by transaldolase: ACA1_263160.
3. Sedoheptulose 7-phosphate + D-Glyceraldehyde 3-phosphate <=> D-Ribose 5-phosphate + D-Xylulose 5-phosphate (R01641, EC 2.2.1.1). Catalysed by transketolase: ACA1_287820.
4. D-Xylulose 5-phosphate <=> D-Ribulose 5-phosphate. D-Ribulose 5-phosphate <=> D-Xylulose 5-phosphate (R01529, EC 5.1.3.1). Catalysed by ribulose-phosphate 3-epimerase: ACA1_291490.
5. D-Ribulose 5-phosphate <=> D-Ribose 5-phosphate. D-Ribose 5-phosphate <=> D-Ribulose 5-phosphate (R01056, EC 5.3.1.6). Catalysed by ribose 5-phosphate isomerase A: ACA1_149380.

[Reaction sequence 3]
1. Oxaloacetate + Acetyl-CoA => Citrate. Citrate + CoA <=> Acetyl-CoA + H2O + Oxaloacetate (R00351, EC 2.3.3.1). Catalysed by citrate synthase: ACA1_183620.
2. Citrate => Isocitrate. Citrate <=> cis-Aconitate + H2O (R01325, EC 4.2.1.3). Catalysed by aconitate hydratase: ACA1_053890, ACA1_115670, ACA1_126980, ACA1_127420. Then: Isocitrate <=> cis-Aconitate + H2O (R01900, EC 4.2.1.3). Catalysed by aconitate hydratase: ACA1_053890, ACA1_115670, ACA1_126980, ACA1_127420. Alternatively: Citrate <=> Isocitrate (R01324, EC 4.2.1.3). Catalysed by aconitate hydratase: ACA1_053890, ACA1_115670, ACA1_126980, ACA1_127420.
3. Isocitrate => 2-Oxoglutarate. Isocitrate + NADP+ <=> Oxalosuccinate + NADPH + H+ (R01899, EC 1.1.1.42). Catalysed by isocitrate dehydrogenase: ACA1_188050. Then: Oxalosuccinate <=> 2-Oxoglutarate + CO2 (R00268, EC 1.1.1.42). Catalysed by isocitrate dehydrogenase: ACA1_188050. Alternatively: Isocitrate + NADP+ <=> 2-Oxoglutarate + CO2 + NADPH + H+ (R00267, EC 1.1.1.42). Catalysed by isocitrate dehydrogenase: ACA1_188050. Alternatively: Isocitrate + NAD+ <=> 2-Oxoglutarate + CO2 + NADH + H+ (R00709, EC 1.1.1.41). Catalysed by isocitrate dehydrogenase (NAD+): ACA1_376500.

[Reaction sequence 4]
1. L-Glutamate => L-Glutamyl 5-phosphate. ATP + L-Glutamate <=> ADP + L-Glutamyl 5-phosphate (R00239, EC 2.7.2.11). Catalysed by delta-1-pyrroline-5-carboxylate synthetase: ACA1_109790.
2. L-Glutamyl 5-phosphate => L-Glutamate 5-semialdehyde. L-Glutamate 5-semialdehyde + Orthophosphate + NADP+ <=> L-Glutamyl 5-phosphate + NADPH + H+ (R03313, EC 1.2.1.41). Catalysed by delta-1-pyrroline-5-carboxylate synthetase: ACA1_109790.
3. L-Glutamate 5-semialdehyde => (S)-1-Pyrroline-5-carboxylate. L-Glutamate 5-semialdehyde <=> (S)-1-Pyrroline-5-carboxylate + H2O (R03314). Non-enzymatic.
4. (S)-1-Pyrroline-5-carboxylate => L-Proline. L-Proline + NADP+ <=> (S)-1-Pyrroline-5-carboxylate + NADPH + H+ (R01251, EC 1.5.1.2). Catalysed by pyrroline-5-carboxylate reductase: ACA1_116930.

[Reaction sequence 5]
1. L-Serine + L-Homocysteine => L-Cystathionine. L-Serine + L-Homocysteine <=> L-Cystathionine + H2O (R01290, EC 4.2.1.22). Catalysed by cystathionine beta-synthase: ACA1_259960.
2. L-Cystathionine => L-Cysteine. L-Cystathionine + H2O <=> L-Cysteine + Ammonia + 2-Oxobutanoate (R01001, EC 4.4.1.1). Catalysed by cystathionine gamma-lyase: ACA1_192020.

[Reaction sequence 6 (genes listed for only part of it)]
1. Chorismate => Anthranilate. Chorismate + Ammonia <=> Anthranilate + Pyruvate + H2O (R00985, EC 4.1.3.27). Catalysed by anthranilate synthase component I: ACA1_167930, ACA1_283550; anthranilate synthase / indole-3-glycerol phosphate synthase / phosphoribosylanthranilate isomerase: ACA1_283510. Alternatively: Chorismate + L-Glutamine <=> Anthranilate + Pyruvate + L-Glutamate (R00986, EC 4.1.3.27). Catalysed by anthranilate synthase component I: ACA1_167930, ACA1_283550; anthranilate synthase / indole-3-glycerol phosphate synthase / phosphoribosylanthranilate isomerase: ACA1_283510.
2. Anthranilate => N-(5-Phospho-D-ribosyl)anthranilate. Reaction R01073. No gene is listed for this step.
3. N-(5-Phospho-D-ribosyl)anthranilate <=> 1-(2-Carboxyphenylamino)-1-deoxy-D-ribulose 5-phosphate (R03509, EC 5.3.1.24). Catalysed by anthranilate synthase / indole-3-glycerol phosphate synthase / phosphoribosylanthranilate isomerase: ACA1_283510.
4. 1-(2-Carboxyphenylamino)-1-deoxy-D-ribulose 5-phosphate => Indoleglycerol phosphate. 1-(2-Carboxyphenylamino)-1-deoxy-D-ribulose 5-phosphate <=> Indoleglycerol phosphate + CO2 + H2O (R03508, EC 4.1.1.48). Catalysed by anthranilate synthase / indole-3-glycerol phosphate synthase / phosphoribosylanthranilate isomerase: ACA1_283510.
5. Indoleglycerol phosphate => L-Tryptophan. L-Serine + Indoleglycerol phosphate <=> L-Tryptophan + D-Glyceraldehyde 3-phosphate + H2O (R02722, EC 4.2.1.20). Catalysed by tryptophan synthase: ACA1_283560.

[Reaction sequence 7 (genes listed for only part of it)]
1. Glycerone phosphate <=> D-Glyceraldehyde 3-phosphate. D-Glyceraldehyde 3-phosphate <=> Glycerone phosphate (R01015, EC 5.3.1.1). Catalysed by triosephosphate isomerase (TIM): ACA1_191150.
2. D-Glyceraldehyde 3-phosphate <=> 3-Phospho-D-glyceroyl phosphate. Reaction R01061 or R01063. No gene is listed for this step.
3. 3-Phospho-D-glyceroyl phosphate <=> 3-Phospho-D-glycerate. ATP + 3-Phospho-D-glycerate <=> ADP + 3-Phospho-D-glyceroyl phosphate (R01512, EC 2.7.2.3). Catalysed by phosphoglycerate kinase: ACA1_053240.
4. 3-Phospho-D-glycerate <=> 2-Phospho-D-glycerate. Reaction R01518. No gene is listed for this step.
5. 2-Phospho-D-glycerate <=> Phosphoenolpyruvate. 2-Phospho-D-glycerate <=> Phosphoenolpyruvate + H2O (R00658, EC 4.2.1.11). Catalysed by enolase 1/2/3: ACA1_275720.
6. Phosphoenolpyruvate => Pyruvate. ATP + Pyruvate <=> ADP + Phosphoenolpyruvate (R00200, EC 2.7.1.40). Catalysed by pyruvate kinase: ACA1_284230.

[Further reactions]
- 3-Methyl-2-oxobutanoic acid <=> L-Valine. L-Valine + 2-Oxoglutarate <=> 3-Methyl-2-oxobutanoic acid + L-Glutamate (R01214, EC 2.6.1.42). Catalysed by branched-chain amino acid aminotransferase: ACA1_064920, ACA1_202700.
- (S)-3-Methyl-2-oxopentanoic acid <=> L-Isoleucine. L-Isoleucine + 2-Oxoglutarate <=> (S)-3-Methyl-2-oxopentanoic acid + L-Glutamate (R02199, EC 2.6.1.42). Catalysed by branched-chain amino acid aminotransferase: ACA1_064920, ACA1_202700.
- LL-2,6-Diaminoheptanedioate <=> meso-2,6-Diaminoheptanedioate (R02735, EC 5.1.1.7). Catalysed by diaminopimelate epimerase: ACA1_099960.
- L-Homoserine => O-Phospho-L-homoserine. ATP + L-Homoserine <=> ADP + O-Phospho-L-homoserine (R01771, EC 2.7.1.39). Catalysed by homoserine kinase: ACA1_360060.
- L-Homocysteine => L-Methionine. 5-Methyltetrahydrofolate + L-Homocysteine <=> Tetrahydrofolate + L-Methionine (R00946, EC 2.1.1.13). Catalysed by 5-methyltetrahydrofolate--homocysteine methyltransferase: ACA1_063510.
- L-Homocysteine => L-Methionine. 5-Methyltetrahydropteroyltri-L-glutamate + L-Homocysteine <=> Tetrahydropteroyltri-L-glutamate + L-Methionine (R04405, EC 2.1.1.14). Catalysed by 5-methyltetrahydropteroyltriglutamate--homocysteine methyltransferase: ACA1_214640.
- N-Acetyl-L-citrulline => L-Citrulline. N-Acetyl-L-citrulline + H2O <=> Acetate + L-Citrulline (R09107, EC 3.5.1.16). Catalysed by acetylornithine deacetylase: ACA1_232800, ACA1_272580.
- L-Threonine => 2-Oxobutanoate. L-Threonine <=> 2-Oxobutanoate + Ammonia (R00996, EC 4.3.1.19). Catalysed by L-serine/L-threonine ammonia-lyase: ACA1_154220.
- L-Methionine => S-Adenosyl-L-methionine. Orthophosphate + Diphosphate + S-Adenosyl-L-methionine <=> ATP + L-Methionine + H2O (R00177, EC 2.5.1.6). Catalysed by S-adenosylmethionine synthetase: ACA1_091670.
- N-Acetylornithine => L-Ornithine. N-Acetylornithine + H2O <=> Acetate + L-Ornithine (R00669, EC 3.5.1.14, 3.5.1.16). Catalysed by acetylornithine deacetylase: ACA1_232800, ACA1_272580; aminoacylase: ACA1_156080.
- (Z)-But-1-ene-1,2,4-tricarboxylate => Homoisocitrate. Homoisocitrate <=> (Z)-But-1-ene-1,2,4-tricarboxylate + H2O (R04371, EC 4.2.1.36). Catalysed by homoaconitate hydratase: ACA1_061650.
- Homoisocitrate => 2-Oxoadipate. Homoisocitrate + NAD+ <=> 2-Oxoadipate + CO2 + NADH + H+ (R01934, EC 1.1.1.87). Catalysed by homoisocitrate dehydrogenase: ACA1_255210.
- O-Phospho-L-homoserine => L-Threonine. O-Phospho-L-homoserine + H2O <=> L-Threonine + Orthophosphate (R01466, EC 4.2.3.1). Catalysed by threonine synthase: ACA1_360070.
- D-Fructose 6-phosphate <=> D-Fructose 1,6-bisphosphate. ATP + D-Fructose 6-phosphate <=> ADP + D-Fructose 1,6-bisphosphate (R00756, EC 2.7.1.11). Catalysed by 6-phosphofructokinase 1: ACA1_175190; ATP-dependent phosphofructokinase / diphosphate-dependent phosphofructokinase: ACA1_201580.
- 3-Phosphonooxypyruvate <=> O-Phospho-L-serine. O-Phospho-L-serine + 2-Oxoglutarate <=> 3-Phosphonooxypyruvate + L-Glutamate (R04173, EC 2.6.1.52). Catalysed by phosphoserine aminotransferase: ACA1_220660.
- Phenylpyruvate => L-Phenylalanine. L-Phenylalanine + 2-Oxoglutarate <=> Phenylpyruvate + L-Glutamate (R00694, EC 2.6.1.1, 2.6.1.9). Catalysed by histidinol-phosphate aminotransferase: ACA1_184770; aspartate aminotransferase, cytoplasmic: ACA1_155560, ACA1_350820; aspartate aminotransferase, mitochondrial: ACA1_119240, ACA1_276210.
- 3-(4-Hydroxyphenyl)pyruvate => L-Tyrosine. L-Tyrosine + 2-Oxoglutarate <=> 3-(4-Hydroxyphenyl)pyruvate + L-Glutamate (R00734, EC 2.6.1.1, 2.6.1.9). Catalysed by histidinol-phosphate aminotransferase: ACA1_184770; aspartate aminotransferase, cytoplasmic: ACA1_155560, ACA1_350820; aspartate aminotransferase, mitochondrial: ACA1_119240, ACA1_276210.
- O-Acetyl-L-serine + Hydrogen sulfide => L-Cysteine. O-Acetyl-L-serine + Hydrogen sulfide <=> L-Cysteine + Acetate (R00897, EC 2.5.1.47). Catalysed by cysteine synthase: ACA1_074410, ACA1_183070.
- D-Ribose 5-phosphate => 5-Phospho-alpha-D-ribose 1-diphosphate. ATP + D-Ribose 5-phosphate <=> AMP + 5-Phospho-alpha-D-ribose 1-diphosphate (R01049, EC 2.7.6.1). Catalysed by ribose-phosphate pyrophosphokinase: ACA1_271340, ACA1_280600.
- 1-(5-Phospho-D-ribosyl)-ATP => Phosphoribosyl-AMP. 1-(5-Phospho-D-ribosyl)-ATP + H2O <=> Phosphoribosyl-AMP + Diphosphate (R04035, EC 3.6.1.31). Catalysed by phosphoribosyl-ATP pyrophosphohydrolase / phosphoribosyl-AMP cyclohydrolase / histidinol dehydrogenase: ACA1_256390.
- Phosphoribosyl-AMP => 5-(5-Phospho-D-ribosylaminoformimino)-1-(5-phosphoribosyl)-imidazole-4-carboxamide. Phosphoribosyl-AMP + H2O <=> 5-(5-Phospho-D-ribosylaminoformimino)-1-(5-phosphoribosyl)-imidazole-4-carboxamide (R04037, EC 3.5.4.19). Catalysed by phosphoribosyl-ATP pyrophosphohydrolase / phosphoribosyl-AMP cyclohydrolase / histidinol dehydrogenase: ACA1_256390.
- D-erythro-1-(Imidazol-4-yl)glycerol 3-phosphate => 3-(Imidazol-4-yl)-2-oxopropyl phosphate. D-erythro-1-(Imidazol-4-yl)glycerol 3-phosphate <=> 3-(Imidazol-4-yl)-2-oxopropyl phosphate + H2O (R03457, EC 4.2.1.19). Catalysed by imidazoleglycerol-phosphate dehydratase: ACA1_185170.
- 3-(Imidazol-4-yl)-2-oxopropyl phosphate => L-Histidinol phosphate. L-Histidinol phosphate + 2-Oxoglutarate <=> 3-(Imidazol-4-yl)-2-oxopropyl phosphate + L-Glutamate (R03243, EC 2.6.1.9). Catalysed by histidinol-phosphate aminotransferase: ACA1_184770.
- N6-(L-1,3-Dicarboxypropyl)-L-lysine => L-Lysine. N6-(L-1,3-Dicarboxypropyl)-L-lysine + NAD+ + H2O <=> L-Lysine + 2-Oxoglutarate + NADH + H+ (R00715, EC 1.5.1.7). Catalysed by saccharopine dehydrogenase (NAD+, L-lysine forming): ACA1_399240.
- Pyruvate => Oxaloacetate. ATP + Pyruvate + HCO3- <=> ADP + Orthophosphate + Oxaloacetate (R00344, EC 6.4.1.1). Catalysed by pyruvate carboxylase: ACA1_002300.
- L-Aspartate <=> Oxaloacetate. L-Aspartate + 2-Oxoglutarate <=> Oxaloacetate + L-Glutamate (R00355, EC 2.6.1.1). Catalysed by aspartate aminotransferase, cytoplasmic: ACA1_155560, ACA1_350820; aspartate aminotransferase, mitochondrial: ACA1_119240, ACA1_276210.
- L-Aspartate => L-Asparagine. ATP + L-Aspartate + L-Glutamine + H2O <=> AMP + Diphosphate + L-Asparagine + L-Glutamate (R00578, EC 6.3.5.4). Catalysed by asparagine synthase (glutamine-hydrolysing): ACA1_038490.
- L-Glutamate => L-Glutamine. ATP + L-Glutamate + Ammonia <=> ADP + Orthophosphate + L-Glutamine (R00253, EC 6.3.1.2). Catalysed by glutamine synthetase: ACA1_037020, ACA1_110450.
- Glycine <=> L-Serine. 5,10-Methylenetetrahydrofolate + Glycine + H2O <=> Tetrahydrofolate + L-Serine (R00945, EC 2.1.2.1). Catalysed by glycine hydroxymethyltransferase: ACA1_036340, ACA1_142370.
- L-Serine => Pyruvate. L-Serine <=> Pyruvate + Ammonia (R00220, EC 4.3.1.17, 4.3.1.19). Catalysed by L-serine/L-threonine ammonia-lyase: ACA1_154220.
- L-2-Aminoadipate => L-2-Aminoadipate 6-semialdehyde. L-2-Aminoadipate 6-semialdehyde + NADP+ + AMP + Diphosphate <=> L-2-Aminoadipate + NADPH + H+ + ATP (R11679, EC 1.2.1.95). Catalysed by L-2-aminoadipate reductase: ACA1_063720.
- 2-Oxoglutarate <=> L-Glutamate. L-Alanine + 2-Oxoglutarate <=> Pyruvate + L-Glutamate (R00258, EC 2.6.1.2). Catalysed by alanine transaminase: ACA1_174630, ACA1_307500.
- (S)-1-Pyrroline-5-carboxylate => L-Proline. L-Proline + NAD+ <=> (S)-1-Pyrroline-5-carboxylate + NADH + H+ (R01248, EC 1.5.1.2). Catalysed by pyrroline-5-carboxylate reductase: ACA1_116930.
- O-Phospho-L-serine => L-Cysteine. O-Phospho-L-serine + Hydrogen sulfide <=> L-Cysteine + Orthophosphate (R07274, EC 2.5.1.47). Catalysed by cysteine synthase: ACA1_074410, ACA1_183070.
- L-Phenylalanine => L-Tyrosine. Tetrahydrobiopterin + L-Phenylalanine + Oxygen <=> Dihydrobiopterin + L-Tyrosine + H2O (R01795, EC 1.14.16.1). Catalysed by phenylalanine-4-hydroxylase: ACA1_051550.
- L-Histidinol => L-Histidine. L-Histidinol + 2 NAD+ + H2O <=> L-Histidine + 2 NADH + 2 H+ (R01158, EC 1.1.1.23). Catalysed by phosphoribosyl-ATP pyrophosphohydrolase / phosphoribosyl-AMP cyclohydrolase / histidinol dehydrogenase: ACA1_256390.
- L-Leucine <=> 4-Methyl-2-oxopentanoate. L-Leucine + 2-Oxoglutarate <=> 4-Methyl-2-oxopentanoate + L-Glutamate (R01090, EC 2.6.1.42). Catalysed by branched-chain amino acid aminotransferase: ACA1_064920, ACA1_202700.

This pathway is Biosynthesis of amino acids - Acanthamoeba castellanii.
KEGG pathway acan01230
Class: Pathway map

[Modules complete in this genome]
- Shikimate pathway, phosphoenolpyruvate + erythrose-4P => chorismate (M00022)
- Cysteine biosynthesis, homocysteine + serine => cysteine (M00338)
- Citrate cycle, first carbon oxidation, oxaloacetate => 2-oxoglutarate (M00010)
- PRPP biosynthesis, ribose-5P => PRPP (M00005)
- Pentose phosphate pathway, non-oxidative phase, fructose-6P => ribose-5P (M00007)
- Proline biosynthesis, glutamate => proline (M00015)
